bin1 (pavan-kumar-s/community_modelling): pyrimidine ribonucleosides salvage I
Organism: an organism or community that the file does not name
22 reactions and 2 genes.

reaction | equation | compartment | EC | gene rule | PMID
ATP:cytidine 5'-phosphotransferase | ATP + Cytidine => H+ + ADP + CMP | cytosol | 2.7.1.48 | NODE_1_270191_270829 | -
UTP:cytidine 5'-phosphotransferase | UTP + Cytidine => H+ + UDP + CMP | cytosol | 2.7.1.48 | NODE_1_270191_270829 | -
GTP:cytidine 5'-phosphotransferase | GTP + Cytidine => H+ + GDP + CMP | cytosol | 2.7.1.48 | NODE_1_270191_270829 | -
ITP:cytidine 5'-phosphotransferase | Cytidine + ITP => H+ + CMP + IDP | cytosol | 2.7.1.48 | NODE_1_270191_270829 | -
dATP:cytidine 5'-phosphotransferase | Cytidine + dATP => H+ + CMP + dADP | cytosol | 2.7.1.48 | NODE_1_270191_270829 | -
Cytidine aminohydrolase | H2O + H+ + Cytidine => NH3 + Uridine | cytosol | 3.5.4.5, 3.5.4.14 | NODE_1_192519_191641 | -
ATP:uridine 5'-phosphotransferase | ATP + Uridine => H+ + ADP + UMP | cytosol | 2.7.1.48 | NODE_1_270191_270829 | -
UTP:uridine 5'-phosphotransferase | UTP + Uridine => H+ + UDP + UMP | cytosol | 2.7.1.48 | NODE_1_270191_270829 | -
GTP:uridine 5'-phosphotransferase | GTP + Uridine => H+ + UMP + GDP | cytosol | 2.7.1.48 | NODE_1_270191_270829 | -
ITP:uridine 5'-phosphotransferase | ITP + Uridine => H+ + UMP + IDP | cytosol | 2.7.1.48 | NODE_1_270191_270829 | -
dATP:uridine 5'-phosphotransferase | Uridine + dATP => H+ + UMP + dADP | cytosol | 2.7.1.48 | NODE_1_270191_270829 | -
dGTP:uridine 5'-phosphotransferase | Uridine + dGTP => H+ + UMP + dGDP | cytosol | 2.7.1.48 | NODE_1_270191_270829 | -
dTTP:uridine 5'-phosphotransferase | Uridine + TTP => H+ + UMP + dTDP | cytosol | 2.7.1.48 | NODE_1_270191_270829 | -
dCTP:uridine 5'-phosphotransferase | Uridine + dCTP => H+ + UMP + dCDP | cytosol | 2.7.1.48 | NODE_1_270191_270829 | -
dUTP:uridine 5'-phosphotransferase | Uridine + dUTP => H+ + UMP + dUDP | cytosol | 2.7.1.48 | NODE_1_270191_270829 | -
dGTP:cytidine 5'-phosphotransferase | Cytidine + dGTP => H+ + CMP + dGDP | cytosol | 2.7.1.48 | NODE_1_270191_270829 | -
dTTP:cytidine 5'-phosphotransferase | Cytidine + TTP => H+ + CMP + dTDP | cytosol | 2.7.1.48 | NODE_1_270191_270829 | -
dCTP:cytidine 5'-phosphotransferase | Cytidine + dCTP => H+ + CMP + dCDP | cytosol | 2.7.1.48 | NODE_1_270191_270829 | -
dUTP:cytidine 5'-phosphotransferase | Cytidine + dUTP => H+ + CMP + dUDP | cytosol | 2.7.1.48 | NODE_1_270191_270829 | -
Deoxycytidine aminohydrolase | H2O + H+ + Deoxycytidine => NH3 + Deoxyuridine | cytosol | 3.5.4.5, 3.5.4.14 | NODE_1_192519_191641 | -
5'-deoxy-5-fluorocytidine aminohydrolase | H2O + H+ + 5'-Deoxy-5-fluorocytidine => NH3 + Doxifluridine | cytosol | 3.5.4.5, 3.5.4.14 | NODE_1_192519_191641 | -
ATP:5-fluorouridine 5'-phosphotransferase | ATP + 5-Fluorouridine => ADP + 5-Fluorouridine monophosphate | cytosol | 2.7.1.48 | NODE_1_270191_270829 | -